# Cardiolipin Biosynthesis CL(22:5(7Z,10Z,13Z,16Z,19Z)/20:4(5Z,8Z,11Z,14Z)/16:0/18:4(6Z,9Z,12Z,15Z)) (SMP0251026)

Organism: Homo sapiens
Category: Metabolite Pathway / Metabolic

## Description
Cardiolipin (CL) is an important component of the inner mitochondrial membrane where it constitutes about 20% of the total lipid composition. It is essential for the optimal function of numerous enzymes that are involved in mitochondrial energy metabolism (Wikipedia). Cardiolipin biosynthesis occurs mainly in the mitochondria, but there also exists an alternative synthesis route for CDP-diacylglycerol that takes place in the endoplasmic reticulum. This second route may supplement this pathway. All membrane-localized enzymes are coloured dark green in the image. First, dihydroxyacetone phosphate (or glycerone phosphate) from glycolysis is used by the cytosolic enzyme glycerol-3-phosphate dehydrogenase [NAD(+)] to synthesize sn-glycerol 3-phosphate. Second, the mitochondrial outer membrane enzyme glycerol-3-phosphate acyltransferase esterifies an acyl-group to the sn-1 position of sn-glycerol 3-phosphate to form 1-acyl-sn-glycerol 3-phosphate (lysophosphatidic acid or LPA). Third, the enzyme 1-acyl-sn-glycerol-3-phosphate acyltransferase converts LPA into phosphatidic acid (PA or 1,2-diacyl-sn-glycerol 3-phosphate) by esterifying an acyl-group to the sn-2 position of the glycerol backbone. PA is then transferred to the inner mitochondrial membrane to continue cardiolipin synthesis. Fourth, magnesium-dependent phosphatidate cytidylyltransferase catalyzes the conversion of PA into CDP-diacylglycerol. Fifth, CDP-diacylglycerol--glycerol-3-phosphate 3-phosphatidyltransferase synthesizes phosphatidylglycerophosphate (PGP). Sixth, phosphatidylglycerophosphatase and protein-tyrosine phosphatase dephosphorylates PGP to form phosphatidylglycerol (PG). Last, cardiolipin synthase catalyzes the synthesis of cardiolipin by transferring a phosphatidyl group from a second CDP-diacylglycerol to PG. It requires a divalent metal cation cofactor.

## Proteins
Glycerol-3-phosphate dehydrogenase [NAD(+)], cytoplasmic (GPD1, P21695); 1-Acyl-sn-glycerol-3-phosphate acyltransferase epsilon (AGPAT5, Q9NUQ2); Phosphatidate cytidylyltransferase 2 (CDS2, O95674); CDP-diacylglycerol--glycerol-3-phosphate 3-phosphatidyltransferase, mitochondrial (PGS1, Q32NB8); Phosphatidylglycerophosphatase and protein-tyrosine phosphatase 1 (PTPMT1, Q8WUK0); Cardiolipin synthase (CRLS1, Q9UJA2); Glycerol-3-phosphate acyltransferase

## Genes in the diagram
GPAM

## Metabolites
Arachidonyl-CoA; CDP-DG(22:5(7Z,10Z,13Z,16Z,19Z)/20:4(5Z,8Z,11Z,14Z)); Clupanodonoyl-CoA; Coenzyme A; Cytidine monophosphate; Cytidine triphosphate; Dihydroxyacetone phosphate; Glycerol 3-phosphate; Hydrogen Ion; LysoPA(22:5(7Z,10Z,13Z,16Z,19Z)/0:0); NAD; NADH; PA(22:5(7Z,10Z,13Z,16Z,19Z)/20:4(5Z,8Z,11Z,14Z)); PG(16:0/16:0); PGP(22:5(7Z,10Z,13Z,16Z,19Z)/20:4(5Z,8Z,11Z,14Z)); Phosphate; Pyrophosphate; Water

## Reactions among these elements
1. Dihydroxyacetone phosphate + NADH => Glycerol 3-phosphate + NAD; enzyme: Glycerol-3-phosphate dehydrogenase [NAD(+)], cytoplasmic (GPD1)
2. Clupanodonoyl-CoA + Glycerol 3-phosphate => Coenzyme A + LysoPA(22:5(7Z,10Z,13Z,16Z,19Z)/0:0); enzyme: Glycerol-3-phosphate acyltransferase (GPAM)
3. LysoPA(22:5(7Z,10Z,13Z,16Z,19Z)/0:0) + Arachidonyl-CoA => PA(22:5(7Z,10Z,13Z,16Z,19Z)/20:4(5Z,8Z,11Z,14Z)) + Coenzyme A; enzyme: 1-Acyl-sn-glycerol-3-phosphate acyltransferase epsilon (AGPAT5)
4. Cytidine triphosphate + PA(22:5(7Z,10Z,13Z,16Z,19Z)/20:4(5Z,8Z,11Z,14Z)) => Pyrophosphate + CDP-DG(22:5(7Z,10Z,13Z,16Z,19Z)/20:4(5Z,8Z,11Z,14Z)); enzyme: Phosphatidate cytidylyltransferase 2 (CDS2)
5. CDP-DG(22:5(7Z,10Z,13Z,16Z,19Z)/20:4(5Z,8Z,11Z,14Z)) + Glycerol 3-phosphate => PGP(22:5(7Z,10Z,13Z,16Z,19Z)/20:4(5Z,8Z,11Z,14Z)) + Cytidine monophosphate; enzyme: CDP-diacylglycerol--glycerol-3-phosphate 3-phosphatidyltransferase, mitochondrial (PGS1)

## References
PMID 16678169, PMID 21173190, PMID 22409430, PMID 18238778, PMID 16460752, PMID 24549054, PMID 7772607, PMID 14702039, PMID 17974005